Degradation of aromatic compounds - Halioglobus maricola
KEGG pathway halc01220
Organism: Halioglobus maricola (Prokaryotes > Bacteria > other Gammaproteobacteria > Halioglobus)
The steps and any description are KEGG's general ones. This genome's genes are matched to them by orthology.
Class: Pathway map

Microorganisms are known to be capable of degrading diverse chemical substances including man-made chemicals in the environment that are mostly aromatic compounds. This diagram illustrates combination patterns of reaction modules for biodegradation of aromatic compounds, consisting of three main types of ring dihydroxylation modules, followed by meta- or ortho-cleavage modules, together with an optional preprocessing module for converting methyl group to carboxyl group on the aromatic ring.

Reactions:
2-Hydroxy-2,4-pentadienoate => 4-Hydroxy-2-oxopentanoate. 2-Hydroxy-2,4-pentadienoate + H2O <=> 4-Hydroxy-2-oxopentanoate (R02601, EC 4.2.1.80). Catalysed by 2-oxopent-4-enoate/cis-2-oxohex-4-enoate hydratase: EY643_13295.
4-Hydroxy-2-oxopentanoate => Pyruvate + Acetaldehyde. Acetaldehyde + Pyruvate <=> 4-Hydroxy-2-oxopentanoate (R00750, EC 4.1.3.39). Catalysed by 4-hydroxy-2-oxovalerate/4-hydroxy-2-oxohexanoate aldolase: dmpG (EY643_13285).
Acetaldehyde => Acetyl-CoA. Acetaldehyde + CoA + NAD+ <=> Acetyl-CoA + NADH + H+ (R00228, EC 1.2.1.10). Catalysed by acetaldehyde/propanal dehydrogenase: EY643_13290.
2-Hydroxy-cis-hex-2,4-dienoate => 4-Hydroxy-2-oxohexanoic acid. 2-Hydroxy-cis-hex-2,4-dienoate + H2O <=> 4-Hydroxy-2-oxohexanoic acid (R05864, EC 4.2.1.132). Catalysed by 2-oxopent-4-enoate/cis-2-oxohex-4-enoate hydratase: EY643_13295.
4-Hydroxy-2-oxohexanoic acid => Pyruvate + Propanal. Propanal + Pyruvate <=> 4-Hydroxy-2-oxohexanoic acid (R05298, EC 4.1.3.43). Catalysed by 4-hydroxy-2-oxovalerate/4-hydroxy-2-oxohexanoate aldolase: dmpG.
Propanal => Propanoyl-CoA. Propanal + NAD+ + CoA <=> Propanoyl-CoA + NADH + H+ (R09097, EC 1.2.1.87). Catalysed by acetaldehyde/propanal dehydrogenase: EY643_13290.
trans-3-Hydroxycinnamate => trans-2,3-Dihydroxycinnamate. trans-3-Hydroxycinnamate + Oxygen + NADH + H+ <=> trans-2,3-Dihydroxycinnamate + H2O + NAD+ (R06787, EC 1.14.13.127). Catalysed by 3-(3-hydroxy-phenyl)propionate hydroxylase: EY643_12880.
Naphthalene => cis-1,2-Dihydronaphthalene-1,2-diol. Naphthalene + Oxygen + NADH + H+ <=> cis-1,2-Dihydronaphthalene-1,2-diol + NAD+ (R02968, EC 1.14.12.12). Catalysed by naphthalene 1,2-dioxygenase ferredoxin component: EY643_05350.
2-Oxo-2,3-dihydrofuran-5-acetate => 3-Oxoadipate. 2-Oxo-2,3-dihydrofuran-5-acetate + H2O <=> 3-Oxoadipate (R02991, EC 3.1.1.24). Catalysed by 3-oxoadipate enol-lactonase: EY643_16180.
Phenol => 4-Hydroxybenzoate. 4-Hydroxybenzoate <=> Phenol + CO2 (R01238, EC 4.1.1.61). Catalysed by flavin prenyltransferase: EY643_18250.
3,4-Dihydroxy-9,10-secoandrosta-1,3,5(10)-triene-9,17-dione => 3-Hydroxy-5,9,17-trioxo-4,5:9,10-disecoandrosta-1(10),2-dien-4-oate. 3,4-Dihydroxy-9,10-secoandrosta-1,3,5(10)-triene-9,17-dione + Oxygen <=> 3-Hydroxy-5,9,17-trioxo-4,5:9,10-disecoandrosta-1(10),2-dien-4-oate (R04597, EC 1.13.11.25). Catalysed by 3,4-dihydroxy-9,10-secoandrosta-1,3,5(10)-triene-9,17-dione 4,5-dioxygenase: EY643_09155.
3-Hydroxy-5,9,17-trioxo-4,5:9,10-disecoandrosta-1(10),2-dien-4-oate => 3-[(3aS,4S,7aS)-7a-Methyl-1,5-dioxo-octahydro-1H-inden-4-yl]propanoate. 3-Hydroxy-5,9,17-trioxo-4,5:9,10-disecoandrosta-1(10),2-dien-4-oate + H2O <=> 3-[(3aS,4S,7aS)-7a-Methyl-1,5-dioxo-octahydro-1H-inden-4-yl]propanoate + (2Z,4Z)-2-Hydroxyhexa-2,4-dienoate (R09883, EC 3.7.1.17). Catalysed by 4,5:9,10-diseco-3-hydroxy-5,9,17-trioxoandrosta-1(10),2-diene-4-oate hydrolase: EY643_13300.
3-(3-Hydroxyphenyl)propanoic acid => 3-(2,3-Dihydroxyphenyl)propanoate. 3-(3-Hydroxyphenyl)propanoic acid + Oxygen + NADH + H+ <=> 3-(2,3-Dihydroxyphenyl)propanoate + H2O + NAD+ (R06786, EC 1.14.13.127). Catalysed by 3-(3-hydroxy-phenyl)propionate hydroxylase: EY643_12880.
1-Methylnaphthalene => cis-1,2-Dihydroxy-1,2-dihydro-8-methylnaphthalene. 1-Methylnaphthalene + Oxygen + NADH + H+ <=> cis-1,2-Dihydroxy-1,2-dihydro-8-methylnaphthalene + NAD+ (R06909, EC 1.14.12.12). Catalysed by naphthalene 1,2-dioxygenase ferredoxin component: EY643_05350.
1-Hydroxymethylnaphthalene => 1-Naphthaldehyde. 1-Hydroxymethylnaphthalene + NAD+ <=> 1-Naphthaldehyde + NADH + H+ (R06917, EC 1.1.1.1). Catalysed by S-(hydroxymethyl)glutathione dehydrogenase / alcohol dehydrogenase: EY643_08130.
(2-Naphthyl)methanol => 2-Naphthaldehyde. (2-Naphthyl)methanol + NAD+ <=> 2-Naphthaldehyde + NADH + H+ (R06927, EC 1.1.1.1). Catalysed by S-(hydroxymethyl)glutathione dehydrogenase / alcohol dehydrogenase: EY643_08130.
Nitrobenzene => Catechol. Nitrobenzene + Oxygen + NADH + H+ <=> Catechol + Nitrite + NAD+ (R07706, EC 1.14.12.23). Catalysed by naphthalene 1,2-dioxygenase ferredoxin component: EY643_05350.
2,4-Dinitrotoluene => 4-Methyl-5-nitrocatechol. 2,4-Dinitrotoluene + NADH + Oxygen + H+ <=> 4-Methyl-5-nitrocatechol + NAD+ + Nitrite (R09233, EC 1.14.12.24). Catalysed by naphthalene 1,2-dioxygenase ferredoxin component: EY643_05350.
